One subsystem of blankName (bioengtaltech/eciYali5-GEM), a genome-scale metabolic model of Yarrowia lipolytica CLIB122: 6 reactions and 3 genes.

- ATP + pyridoxine → H+_p+1 + ADP + pyridoxine 5'-phosphate in the cytoplasm. pyridoxine kinase, encoded by YALI0A08668g.
- oxygen + pyridoxine 5'-phosphate ⇌ hydrogen peroxide + pyridoxal 5'-phosphate in the cytoplasm. pyridoxine 5'-phosphate oxidase, encoded by YALI0D14322g.
- 4-(phosphonooxy)-L-threonine + H2O → 4-hydroxy-L-threonine + phosphate in the cytoplasm. 4-hydroxy-L-threonine synthase, encoded by YALI0F23221g.
- oxygen + H2O + pyridoxamine 5'-phosphate → hydrogen peroxide + ammonium + pyridoxal 5'-phosphate in the cytoplasm. pyridoxamine 5'-phosphate oxidase, encoded by YALI0D14322g.
- oxygen + pyridoxine → hydrogen peroxide + pyridoxal in the cytoplasm. pyridoxine oxidase, encoded by YALI0D14322g.
- 0.5 oxygen + 2 H2O + ammonium + pyridoxal → 2 hydrogen peroxide + pyridoxamine in the cytoplasm. pyridoxal oxidase, encoded by YALI0D14322g.

Genes: YALI0A08668g, YALI0F23221g, YALI0D14322g

Subsystem: Vitamin B6 metabolism